sitosterol degradation to androstenedione in an organism or community that the file does not name
Subsystem of GCA_001729785.1 (dienerlab/2026_strain_course), a genome-scale metabolic model of an organism or community that the file does not name. It holds 22 reactions and 4 genes.

- CoA + 3-Oxoadipyl-CoA => Acetyl-CoA + Succinyl-CoA in the cytosol. Succinyl-CoA:acetyl-CoA C-acyltransferase (EC 2.3.1.16, 2.3.1.9), encoded by CP017183_1_2038 or CP017183_1_3019 or CP017183_1_3497 or CP017183_1_4116.
- Acetyl-CoA + Propionyl-CoA <=> CoA + 2-Methylacetoacetyl-CoA in the cytosol. acetyl-CoA:propanoyl-CoA 2-C-acetyltransferase (EC 2.3.1.16, 2.3.1.9), encoded by CP017183_1_2038 or CP017183_1_3019 or CP017183_1_3497 or CP017183_1_4116.
- Acetyl-CoA + Butyryl-CoA <=> CoA + 3-Oxohexanoyl-CoA in the cytosol. butanoyl-CoA:acetyl-CoA C-butanoyltransferase (EC 2.3.1.16, 2.3.1.9), encoded by CP017183_1_2038 or CP017183_1_3019 or CP017183_1_3497 or CP017183_1_4116.
- Acetyl-CoA + Octanoyl-CoA <=> CoA + 3-Oxodecanoyl-CoA in the cytosol. Octanoyl-CoA:acetyl-CoA C-acyltransferase (EC 2.3.1.16, 2.3.1.9), encoded by CP017183_1_2038 or CP017183_1_3019 or CP017183_1_3497 or CP017183_1_4116.
- Acetyl-CoA + Myristoyl-CoA <=> CoA + 3-Oxopalmitoyl-CoA in the cytosol. myristoyl-CoA:acetylCoA C-myristoyltransferase (EC 2.3.1.16, 2.3.1.9), encoded by CP017183_1_2038 or CP017183_1_3019 or CP017183_1_3497 or CP017183_1_4116.
- Acetyl-CoA + Decanoyl-CoA <=> CoA + 3-Oxododecanoyl-CoA in the cytosol. Decanoyl-CoA:acetyl-CoA C-acyltransferase (EC 2.3.1.16, 2.3.1.9), encoded by CP017183_1_2038 or CP017183_1_3019 or CP017183_1_3497 or CP017183_1_4116.
- Acetyl-CoA + Hexanoyl-CoA <=> CoA + 3-Oxooctanoyl-CoA in the cytosol. Hexanoyl-CoA:acetyl-CoA C-acyltransferase (EC 2.3.1.16, 2.3.1.9), encoded by CP017183_1_2038 or CP017183_1_3019 or CP017183_1_3497 or CP017183_1_4116.
- CoA + Benzoyl acetyl-CoA <=> H+ + Acetyl-CoA + Benzoyl-CoA in the cytosol. rxn03796 (EC 2.3.1.16, 2.3.1.9), encoded by CP017183_1_2038 or CP017183_1_3019 or CP017183_1_3497 or CP017183_1_4116.
- Acetyl-CoA + Acyl-CoA <=> CoA + 3-Oxoacyl-CoA in the cytosol. Acyl-CoA:acetyl-CoA C-acyltransferase (EC 2.3.1.16, 2.3.1.9), encoded by CP017183_1_2038 or CP017183_1_3019 or CP017183_1_3497 or CP017183_1_4116.
- Acetyl-CoA + Lauroyl-CoA <=> CoA + 3-Oxotetradecanoyl-CoA in the cytosol. Lauroyl-CoA:acetyl-CoA C-acyltransferase (EC 2.3.1.16, 2.3.1.9), encoded by CP017183_1_2038 or CP017183_1_3019 or CP017183_1_3497 or CP017183_1_4116.
- Acetyl-CoA + OPC6-CoA <=> CoA + 3-Oxo-OPC8-CoA in the cytosol. rxn07681 (EC 2.3.1.16, 2.3.1.9), encoded by CP017183_1_2038 or CP017183_1_3019 or CP017183_1_3497 or CP017183_1_4116.
- Acetyl-CoA + OPC4-CoA <=> CoA + 3-Oxo-OPC6-CoA in the cytosol. rxn07685 (EC 2.3.1.16, 2.3.1.9), encoded by CP017183_1_2038 or CP017183_1_3019 or CP017183_1_3497 or CP017183_1_4116.
- Acetyl-CoA + (+)-7-Isojasmonic acid CoA <=> CoA + 3-Oxo-OPC4-CoA in the cytosol. rxn07689 (EC 2.3.1.16, 2.3.1.9), encoded by CP017183_1_2038 or CP017183_1_3019 or CP017183_1_3497 or CP017183_1_4116.
- Acetyl-CoA + (4Z,7Z,10Z,13Z,16Z,19Z)-Docosahexaenoyl-CoA <=> CoA + (6Z,9Z,12Z,15Z,18Z,21Z)-3-Oxotetracosahexa-6,9,12,15,18,21-enoyl-CoA in the cytosol. rxn07727 (EC 2.3.1.16, 2.3.1.9), encoded by CP017183_1_2038 or CP017183_1_3019 or CP017183_1_3497 or CP017183_1_4116.
- Acetyl-CoA + (4Z,7Z,10Z,13Z,16Z)-Docosapentaenoyl-CoA <=> CoA + (6Z,9Z,12Z,15Z,18Z)-3-Oxotetracosapenta-6,9,12,15,18-enoyl-CoA in the cytosol. rxn07743 (EC 2.3.1.16, 2.3.1.9), encoded by CP017183_1_2038 or CP017183_1_3019 or CP017183_1_3497 or CP017183_1_4116.
- CoA + 7-Methyl-3-oxo-6-octenoyl-CoA <=> Acetyl-CoA + 5-Methylhex-4-enoyl-CoA in the cytosol. 7-methyl-3-oxo-6-octenoyl-CoA:acetyl-CoA C-acyltransferase (EC 2.3.1.16, 2.3.1.9), encoded by CP017183_1_2038 or CP017183_1_3019 or CP017183_1_3497 or CP017183_1_4116.
- CoA + 5-Methyl-3-oxo-4-hexenoyl-CoA <=> H+ + Acetyl-CoA + Dimethylacryloyl-CoA in the cytosol. 3-methylcrotonyl-CoA:acetyl-CoA C-acyltransferase (EC 2.3.1.16, 2.3.1.9), encoded by CP017183_1_2038 or CP017183_1_3019 or CP017183_1_3497 or CP017183_1_4116.
- CoA + 3-Oxostearoyl-CoA => H+ + Acetyl-CoA + Palmitoyl-CoA in the cytosol. 3-ketoacyl-CoA thiolase (EC 2.3.1.16, 2.3.1.9), encoded by CP017183_1_2038 or CP017183_1_3019 or CP017183_1_3497 or CP017183_1_4116.
- Propionyl-CoA + Choloyl-CoA <=> CoA + 3alpha,7alpha,12alpha-Trihydroxy-5beta-24-oxocholestanoyl-CoA in the cytosol. 3alpha,7alpha,12alpha-trihydroxy-5beta-cholanoyl-CoA:propanoyl-CoA C-acyltransferase (EC 2.3.1.176), encoded by CP017183_1_2038 or CP017183_1_3497 or CP017183_1_4116.
- CoA + 3alpha,7alpha-Dihydroxy-5beta-24-oxocholestanoyl-CoA => Propionyl-CoA + Chenodeoxyglycocholoyl-CoA in the cytosol. acetyl-CoA C-acyltransferase, putative / 3-ketoacyl-CoA thiolase, putative (EC 2.3.1.16, 2.3.1.9), encoded by CP017183_1_2038 or CP017183_1_3019 or CP017183_1_3497 or CP017183_1_4116.
- Propionyl-CoA + 4,8,12-Trimethyltridecanoyl-CoA <=> CoA + 3-Oxopristanoyl-CoA in the cytosol. 4,8,12-Trimethyltridecanoyl-CoA:propanoyl-CoA C2-4,8,12-trimethyltridecanoyltransferase (EC 2.3.1.176), encoded by CP017183_1_2038 or CP017183_1_3497 or CP017183_1_4116.
- Propionyl-CoA + Chenodeoxycholoyl-CoA <=> CoA + 3alpha,7alpha-Dihydroxy-5beta-24-oxocholestanoyl-CoA in the cytosol. Propanoyl-CoA:acetyl-CoA C-acyltransferase (EC 2.3.1.176), encoded by CP017183_1_2038 or CP017183_1_3497 or CP017183_1_4116.

Genes: CP017183_1_2038, CP017183_1_3019, CP017183_1_3497, CP017183_1_4116